One subsystem of . (ModelSEED/MicrobiomeNotebooks), a genome-scale metabolic model of Parabacteroides distasonis ATCC 8503: 16 reactions and 10 genes.
The model file names no subsystems; reactions are grouped by the subsystem or pathway that their identifiers have in BiGG, VMH, KEGG or MetaCyc, so a group may be only a fragment of its pathway.

reaction | equation | compartment | EC | gene rule | PMID
L-aspartate-4-semialdehyde hydro-lyase [adding pyruvate and cyclizing; (2S,4S)-4-hydroxy-2,3,4,5-tetrahydrodipicolinate-forming] | Pyruvate + L-Aspartate4-semialdehyde → H2O + H+ + (2S,4S)-4-Hydroxy-2,3,4,5-tetrahydrodipicolinate | cytosol | 4.3.3.7 | MGNFBC_04110 | -
2,3,4,5-tetrahydrodipicolinate:NADP+ 4-oxidoreductase | H2O + NADP + tetrahydrodipicolinate ⇌ NADPH + H+ + (2S,4S)-4-Hydroxy-2,3,4,5-tetrahydrodipicolinate | cytosol | - | MGNFBC_14675 | -
2,3,4,5-tetrahydrodipicolinate:NAD+ 4-oxidoreductase | H2O + NAD + tetrahydrodipicolinate ⇌ NADH + H+ + (2S,4S)-4-Hydroxy-2,3,4,5-tetrahydrodipicolinate | cytosol | 1.17.1.8 | MGNFBC_14675 | -
LL-2,6-Diaminoheptanedioate 2-epimerase | LL-2,6-Diaminopimelate ⇌ meso-2,6-Diaminopimelate | cytosol | 5.1.1.7 | MGNFBC_01695 | -
UDP-N-acetylmuramoyl-L-alanyl-D-glutamate:(L)-meso-2,6-diaminoheptanedioate gamma-ligase (ADP-forming) | ATP + meso-2,6-Diaminopimelate + UDP-N-acetylmuramoyl-L-alanyl-D-glutamate → ADP + Phosphate + H+ + UDP-N-acetylmuramoyl-L-alanyl-D-gamma-glutamyl-meso-2-6-diaminopimelate | cytosol | 6.3.2.13 | MGNFBC_12895 | -
UDP-N-acetylmuramoyl-L-alanyl-D-glutamyl-meso-2,6-diaminoheptanedioate:D-alanyl-D-alanine ligase(ADP-forming) | ATP + Ala-Ala + UDP-N-acetylmuramoyl-L-alanyl-D-gamma-glutamyl-meso-2-6-diaminopimelate → ADP + Phosphate + H+ + UDP-N-acetylmuramoyl-L-alanyl-D-glutamyl-6-carboxy-L-lysyl-D-alanyl- D-alanine | cytosol | 6.3.2.10, 6.3.2.15 | MGNFBC_17365 or MGNFBC_17460 | -
meso-2,6-diaminoheptanedioate:NADP+ oxidoreductase (deaminating) | H2O + NADP + meso-2,6-Diaminopimelate ⇌ NADPH + NH3 + H+ + L-2-Amino-6-oxopimelate | cytosol | 1.4.1.16 | MGNFBC_18400 | -
rxn03012 | L-2-Amino-6-oxopimelate → H2O + H+ + tetrahydrodipicolinate | cytosol | 3.5.99.- | - | -
2,3,4,5-Tetrahydrodipicolinate:NADP+ oxidoreductase | NADP + tetrahydrodipicolinate ⇌ NADPH + H+ + Dihydrodipicolinate | cytosol | 1.3.1.26 | MGNFBC_14675 | -
Acetyl-CoA:L-2,3,4,5-tetrahydrodipicolinate N2-acetyltransferase | H2O + Acetyl-CoA + tetrahydrodipicolinate → CoA + L-2-Acetamido-6-oxopimelate | cytosol | 2.3.1.89 | - | -
Acetyl-L,L-diaminopimelate aminotransferase | L-2-Acetamido-6-oxopimelate + L-Glutamate → N-acetyl-LL-2,6-diaminopimelate + 2-Oxoglutarate | cytosol | 2.6.1.- | - | -
LL-2,6-diaminoheptanedioate:2-oxoglutarate aminotransferase | 2-Oxoglutarate + LL-2,6-Diaminopimelate → H2O + L-Glutamate + H+ + tetrahydrodipicolinate | cytosol | 2.6.1.83 | MGNFBC_01690 | -
L-2-Aminoadipate:2-oxoglutarate aminotransferase | L-2-Aminoadipate + 2-Oxoglutarate → 2-Oxoadipate + L-Glutamate | cytosol | 2.6.1.39 | - | -
N6-(L-1,3-Dicarboxypropyl)-L-lysine:NAD+ oxidoreductase (L-lysine-forming) | NADH + 2-Oxoglutarate + L-Lysine + H+ → H2O + NAD + Saccharopine | cytosol | 1.5.1.7 | - | -
N6-Acetyl-LL-2,6-diaminoheptanedioate amidohydrolase | H2O + N-acetyl-LL-2,6-diaminopimelate → Acetate + LL-2,6-Diaminopimelate | cytosol | 3.5.1.47 | - | -
meso-2,6-diaminoheptanedioate carboxy-lyase (L-lysine-forming) | H+ + meso-2,6-Diaminopimelate → CO2 + L-Lysine | cytosol | 4.1.1.20 | MGNFBC_10540 or MGNFBC_19840 | -

Subsystem: Lysine biosynthesis